AGORA2 Propionibacterium sp 5 U 42AFAA: Fructose and mannose metabolism
Organism: Propionibacterium sp 5 U 42AFAA
6 reactions and 8 genes.
Reactions are grouped by the subsystem they have in other AGORA2 strains.

- D-Fructose 1-phosphate <=> Dihydroxyacetone phosphate + D-Glyceraldehyde in the cytoplasm. D-Fructose 1-Phosphate D-Glyceraldehyde-3-Phosphate-Lyase (EC 4.1.2.13), encoded by HMPREF1003_RS10445.
- L-fucose <=> L-fuculose in the cytoplasm. L-fucose isomerase (EC 5.3.1.25), encoded by HMPREF1003_RS05825 or HMPREF1003_RS05820.
- GTP + proton + D-Mannose 1-phosphate => GDP-alpha-D-mannose(2-) + Diphosphate in the cytoplasm. mannose-1-phosphate guanylyltransferase (EC 2.7.7.13), encoded by HMPREF1003_RS02025.
- D-Mannose 6-phosphate <=> D-Fructose 6-phosphate in the cytoplasm. Mannose-6-Phosphate Isomerase (EC 5.3.1.8), encoded by HMPREF1003_RS10220 or HMPREF1003_RS06655 or HMPREF1003_RS08785.
- Nicotinamide adenine dinucleotide + D-glucitol => D-Fructose + proton + Nicotinamide adenine dinucleotide - reduced in the cytoplasm. D-Sorbitol Dehydrogenase (D-Fructose Producing) (EC 1.1.1.14, 1.1.1.15), encoded by HMPREF1003_RS04485.
- ATP + D-Fructose => ADP + D-Fructose 6-phosphate + proton in the cytoplasm. Hexokinase (D-Fructose:ATP) (EC 2.7.1.1, 2.7.1.4), no gene assigned.

Genes: HMPREF1003_RS10445, HMPREF1003_RS05825, HMPREF1003_RS05820, HMPREF1003_RS02025, HMPREF1003_RS10220, HMPREF1003_RS06655, HMPREF1003_RS08785, HMPREF1003_RS04485